AGORA2 Escherichia coli P0299438 7: Valine, leucine, and isoleucine metabolism
Organism: Escherichia coli P0299438 7
29 reactions and 30 genes.

- 2 isobutyryl-CoA(4-) + O2 → 2 2-Methylprop-2-enoyl-CoA + 2 H2O in the cytosol. acyl-CoA dehydrogenase (Isobutiryl-CoA) (EC 1.3.8.1), encoded by ECP02994387_RS21700.
- (R)-2,3-Dihydroxy-3-methylbutanoate → 3-methyl-2-oxobutanoate + H2O in the cytosol. dihydroxy-acid dehydratase (2,3-dihydroxy-3-methylbutanoate) (EC 4.2.1.9), encoded by 1116042.3.4359.peg.
- 3-Carboxy-3-hydroxy-4-methylpentanoate + CoA + H+ ⇌ 3-methyl-2-oxobutanoate + Acetyl-CoA + H2O in the cytosol. 3-methyl-2-oxobutanoate synthase (EC 2.3.3.13, 4.1.3.12), encoded by 1116042.3.228.peg.
- 2-Oxoglutarate + L-valine ⇌ 3-methyl-2-oxobutanoate + L-glutamate in the cytosol. Valine Transaminase (EC 2.6.1.42, 2.6.1.6), encoded by 1116042.3.4358_18.peg.
- Pyruvate + L-valine ⇌ 3-methyl-2-oxobutanoate + L-alanine in the cytosol. Valine-pyruvate aminotransferase, reversible (EC 2.6.1.66), encoded by 1116042.3.4136.peg.
- 2-Oxoglutarate + L-isoleucine ⇌ 3-methyl-2-oxopentanoate + L-glutamate in the cytosol. Isoleucine Transaminase (EC 2.6.1.42), encoded by 1116042.3.4358_18.peg.
- 3-methyl-2-oxopentanoate + CoA + NAD+ → 2-methylbutanoyl-CoA(4-) + CO2 + NADH in the cytosol. 2-oxoisovalerate dehydrogenase (acylating; 3-methyl-2-oxopentanoate) (EC 1.2.1.25), no gene assigned.
- 2 2-methylbutanoyl-CoA(4-) + O2 → 2 2-methylcrotonoyl-CoA(4-) + 2 H2O in the cytosol. (S)-2-methylbutanoyl-CoA:oxygen 2,3-oxidoreductase (EC 1.3.8.1), encoded by ECP02994387_RS21700.
- 2-Oxoglutarate + L-leucine ⇌ 4-methyl-2-oxopentanoate + L-glutamate in the cytosol. Leucine Transaminase (EC 2.6.1.42, 2.6.1.6, 2.6.1.67), encoded by 1116042.3.4358_18.peg.
- 4-methyl-2-oxopentanoate + CoA + NAD+ ⇌ CO2 + Isovaleryl-CoA + NADH in the cytosol. 2-oxoisovalerate dehydrogenase (acylating; 4-methyl-2-oxopentaoate) (EC 1.2.1.25), no gene assigned.
- 3-hydroxy-2-methylpropanoate + NAD+ → 2-methyl-3-oxopropanoate + H+ + NADH in the cytosol. 3 hydroxyisobutyrate dehydrogenase (EC 1.1.1.31), encoded by ECP02994387_RS03010 or ECP02994387_RS10990.
- D-erythro-3-Methylmalate + NAD+ → 2-Oxobutanoate + CO2 + NADH in the cytosol. (2R,3S)-3-methylmalate:NAD+ oxidoreductase, encoded by 1116042.3.227.peg.
- 2-Oxobutanoate + Hydroxy ethyl Thiamin diphosphate ⇌ (S)-2-Aceto-2-hydroxybutanoate + Thiamine diphosphate in the cytosol. (S)-2-Aceto-2-hydroxybutanoate pyruvate-lyase (carboxylating) (EC 2.2.1.6), encoded by 1116042.3.233_6.peg or 1116042.3.234_7.peg or 1116042.3.4263_7.peg or 1116042.3.4264_6.peg or 1116042.3.4356_6.peg or 1116042.3.4357_7.peg or 1116042.3.866_7.peg.
- (S)-2-Aceto-2-hydroxybutanoate ⇌ (R)-3-Hydroxy-3-methyl-2-oxopentanoate in the cytosol. (S)-2-Aceto-2-hydroxybutanoate isomerase (EC 1.1.1.86, 5.4.99.3), encoded by ECP02994387_RS03355.
- (R)-2,3-Dihydroxy-3-methylpentanoate + NADP+ ⇌ (R)-3-Hydroxy-3-methyl-2-oxopentanoate + H+ + NADPH in the cytosol. (R)-2,3-Dihydroxy-3-methylpentanoate:NADP+ oxidoreductase (EC 1.1.1.86), encoded by ECP02994387_RS03355.
- (S)-2-Aceto-2-hydroxybutanoate + H+ + NADPH ⇌ (R)-2,3-Dihydroxy-3-methylpentanoate + NADP+ in the cytosol. ketol-acid reductoisomerase (2-Acetolactate) (EC 1.1.1.86), encoded by 1116042.3.4362.peg.
- (R)-2,3-Dihydroxy-3-methylpentanoate → 3-methyl-2-oxopentanoate + H2O in the cytosol. Dihydroxy-acid dehydratase (2,3-dihydroxy-3-methylpentanoate) (EC 4.2.1.9), encoded by 1116042.3.4359.peg.
- H+ + Pyruvate + Thiamine diphosphate → CO2 + Hydroxy ethyl Thiamin diphosphate in the cytosol. pyruvatethiamin diphosphate acetaldehydetransferase (EC 2.2.1.6), encoded by ((ECP02994387_RS03830 or ECP02994387_RS22510 or ECP02994387_RS03385) and (ECP02994387_RS03380 or ECP02994387_RS03835 or ECP02994387_RS0124055 or ECP02994387_RS22505)) or ECP02994387_RS22340.
- (S)-2-Acetolactate + Thiamine diphosphate ⇌ Hydroxy ethyl Thiamin diphosphate + Pyruvate in the cytosol. 2-Acetolactate pyruvate-lyase (carboxylating) (EC 2.2.1.6), encoded by 1116042.3.233_6.peg or 1116042.3.234_7.peg or 1116042.3.4263_7.peg or 1116042.3.4264_6.peg or 1116042.3.4356_6.peg or 1116042.3.4357_7.peg or 1116042.3.866_7.peg.
- S-Acetyldihydrolipoamide + Thiamine diphosphate → Hydroxy ethyl Thiamin diphosphate + lipoamide in the cytosol. Lipoamide synthase (EC 1.2.4.1), encoded by ECP02994387_RS22340.
- 3-Carboxy-2-hydroxy-4-methylpentanoate + NAD+ ⇌ 3-Carboxy-4-methyl-2-oxopentanoate + H+ + NADH in the cytosol. 3-isopropylmalate dehydrogenase (EC 1.1.1.85), encoded by 1116042.3.227.peg.
- 3-Carboxy-4-methyl-2-oxopentanoate + H+ → 4-methyl-2-oxopentanoate + CO2 in the cytosol. 2-Oxo-4-methyl-3-carboxypentanoate decarboxylation (EC 1.1.1.85), no gene assigned.
- 3-Carboxy-2-hydroxy-4-methylpentanoate ⇌ 2-Isopropylmaleate + H2O in the cytosol. 3-isopropylmalate dehydratase (EC 4.2.1.33), encoded by 1116042.3.225_16.peg or 1116042.3.226_15.peg.
- 2-Isopropylmaleate + H2O ⇌ 3-Carboxy-3-hydroxy-4-methylpentanoate in the cytosol. 2-isopropylmalate hydratase (EC 4.2.1.33), encoded by 1116042.3.225_16.peg or 1116042.3.226_15.peg.
- (R)-2,3-Dihydroxy-3-methylbutanoate + NADP+ ⇌ (S)-2-Acetolactate + H+ + NADPH in the cytosol. ketol-acid reductoisomerase (2,3-dihydroxy-3-methylbutanoate) (EC 1.1.1.86), encoded by 1116042.3.4362.peg.
- (S)-2-Acetolactate ⇌ 2-Oxo-3-hydroxyisovalerate in the cytosol. (S)-2-Acetolactate isomerase (EC 5.4.99.3, 1.1.1.86), encoded by 1116042.3.4362.peg.
- (R)-2,3-Dihydroxy-3-methylbutanoate + NADP+ ⇌ 2-Oxo-3-hydroxyisovalerate + H+ + NADPH in the cytosol. ketol-acid reductoisomerase (2,3-dihydroxy-3-methylbutanoate) (EC 1.1.1.86), encoded by 1116042.3.4362.peg.
- 2-methylacetoacetyl-CoA(4-) + CoA → Acetyl-CoA + Propanoyl-CoA in the cytosol. 2-Methylacetyl-CoA thiolase (EC 2.3.1.16), encoded by ECP02994387_RS10985 or ECP02994387_RS03015.
- H+ + (S)-methylmalonyl-CoA(5-) → CO2 + Propanoyl-CoA in the cytosol. Methylmalonyl Coenzyme A Decarboxylase (EC 4.1.1.9), encoded by ECP02994387_RS08020.

Genes: ECP02994387_RS03355, 1116042.3.228.peg, 1116042.3.233_6.peg, 1116042.3.234_7.peg, 1116042.3.4263_7.peg, 1116042.3.4264_6.peg, 1116042.3.4356_6.peg, 1116042.3.4357_7.peg, 1116042.3.866_7.peg, ECP02994387_RS03830, ECP02994387_RS22510, ECP02994387_RS03385, ECP02994387_RS03380, ECP02994387_RS03835, ECP02994387_RS0124055, ECP02994387_RS22505, ECP02994387_RS22340, ECP02994387_RS21700, 1116042.3.4362.peg, 1116042.3.4359.peg, ECP02994387_RS03010, ECP02994387_RS10990, 1116042.3.4358_18.peg, 1116042.3.227.peg, 1116042.3.225_16.peg, 1116042.3.226_15.peg, ECP02994387_RS10985, ECP02994387_RS03015, ECP02994387_RS08020, 1116042.3.4136.peg